One subsystem of BV (cumbof/muODE), a genome-scale metabolic model of an organism or community that the file does not name: 10 reactions and 4 genes.

1. pyruvate:NAD+ 2-oxidoreductase (CoA-acetylating), EC 1.8.1.4
   Pyruvate + NAD + CoA → CO2 + NADH + Acetyl-CoA  (cytosol)
   Genes: CP000139_1_1126 or CP000139_1_2582
   KEGG R00209; MetaNetX MNXR102425

2. glycine synthase, EC 1.4.4.2
   NAD + Glycine + Tetrahydrofolate → CO2 + NADH + NH3 + 5-10-Methylenetetrahydrofolate  (cytosol)
   Genes: CP000139_1_3051
   KEGG R01221; MetaNetX MNXR100330

3. Dihydrolipoamide:NAD+ oxidoreductase, EC 1.8.1.4
   NAD + Dihydrolipoamide ⇌ H+ + NADH + Lipoamide  (cytosol)
   Genes: CP000139_1_1126
   KEGG R01698; MetaNetX MNXR100066

4. 2-oxoadipate dehydrogenase complex, EC 1.8.1.4
   H+ + NAD + CoA + 2-Oxoadipate → CO2 + NADH + Glutaryl-CoA  (cytosol)
   Genes: CP000139_1_1126
   KEGG R01933; MetaNetX MNXR94818

5. S-Aminomethyldihydrolipoylprotein:(6S)-tetrahydrofolate aminomethyltransferase (ammonia-forming), EC 2.1.2.10
   H2O + 5-10-Methenyltetrahydrofolate ⇌ H+ + 5-Formyltetrahydrofolate  (cytosol)
   Genes: CP000139_1_3862
   KEGG R02300; MetaNetX MNXR99614

6. 2-Oxoglutarate dehydrogenase complex, EC 1.8.1.4
   NAD + 2-Oxoglutarate + CoA → CO2 + NADH + Succinyl-CoA  (cytosol)
   Genes: CP000139_1_1126
   KEGG R08549; MetaNetX MNXR95655

7. enzyme N6-(dihydrolipoyl)lysine:NAD+ oxidoreductase, EC 1.8.1.4
   NAD + Dihydrolipoamide-E ⇌ H+ + NADH + Enzyme N6-(lipoyl)lysine  (cytosol)
   Genes: CP000139_1_1126

8. glycine:lipoylprotein oxidoreductase (decarboxylating and acceptor-aminomethylating), EC 1.4.4.2
   H+ + Glycine + Lipoylprotein ⇌ CO2 + S-Aminomethyldihydrolipoylprotein  (cytosol)
   Genes: CP000139_1_3051
   KEGG R03425; MetaNetX MNXR100067

9. S-aminomethyldihydrolipoylprotein:(6S)-tetrahydrofolate aminomethyltransferase (ammonia-forming), EC 2.1.2.10
   Tetrahydrofolate + S-Aminomethyldihydrolipoylprotein → NH3 + 5-10-Methylenetetrahydrofolate + Dihydrolipolprotein  (cytosol)
   Genes: CP000139_1_3862
   KEGG R04125; MetaNetX MNXR100068

10. dihydrolipoylprotein:NAD+ oxidoreductase, EC 1.8.1.4
   NAD + Dihydrolipolprotein ⇌ H+ + NADH + Lipoylprotein  (cytosol)
   Genes: CP000139_1_1126
   KEGG R03815; MetaNetX MNXR100069

Subsystem: glycine cleavage